S7_minglc_871_04-11-2021 (andreas-wagner-uzh/community-assembly-2022): Caffeine metabolism
Organism: an organism or community that the file does not name
6 reactions.
The model file names no subsystems; reactions are grouped by the subsystem or pathway that their identifiers have in BiGG, VMH, KEGG or MetaCyc, so a group may be only a fragment of its pathway.

1. S-adenosyl-L-methionine:7-methylxanthine N3-methyltransferase
   S-Adenosyl-L-methionine + 7-Methylxanthine → S-Adenosyl-homocysteine + Theobromine  (cytosol)

2. S-adenosyl-L-methionine:3,7-dimethylxanthine N1-methyltransferase
   S-Adenosyl-L-methionine + Theobromine → S-Adenosyl-homocysteine + Caffeine  (cytosol)

3. rxn07761
   NADH + O2 + H+ + Caffeine → H2O + NAD + Formaldehyde + Theophylline  (cytosol)

4. rxn07745
   NADH + O2 + H+ + Caffeine → H2O + NAD + Formaldehyde + Theobromine  (cytosol)

5. rxn07712
   S-Adenosyl-L-methionine + 7-Methylxanthine → S-Adenosyl-homocysteine + Paraxanthine  (cytosol)

6. rxn07760
   NADPH + O2 + H+ + 1-Methylxanthine → H2O + NADP + Formaldehyde + xan  (cytosol)